One subsystem of AGORA2 Staphylococcus aureus O11, a genome-scale metabolic model of Staphylococcus aureus O11, version 2.01: 4 reactions and 3 genes.

- 4-Aminobutanal + H2O + NAD+ => 4-Aminobutanoate + 2 H+ + NADH in the cytosol. Aminobutyraldehyde Dehydrogenase (EC 1.2.1.-, 1.2.1.19, 1.2.1.3), encoded by SaO11_01930 or SaO11_01813.
- 4-Aminobutanal + H2O + NADP+ <=> 4-Aminobutanoate + 2 H+ + NADPH in the cytosol. 4-Aminobutyraldehyde:nad[c]+ oxidoreductase (EC 1.2.1.3), encoded by SaO11_01813 or SaO11_01930.
- L-aspartate + H+ => beta-alanine + CO2 in the cytosol. Aspartate 1-Decarboxylase (EC 4.1.1.11, 4.1.1.15), encoded by 948561.3.582.peg.
- beta-Aminopropion aldehyde + H2O + NAD+ => beta-alanine + 2 H+ + NADH in the cytosol. Beta-Aminopropion Aldehyde:NAD+ Oxidoreductase, encoded by SaO11_01813 or SaO11_01930.

Genes: SaO11_01930, SaO11_01813, 948561.3.582.peg

Subsystem: Beta-alanine metabolism